One subsystem of Achromobacter xylosoxidans GCA_027529805.1 (cristalzucsd/Achromobacter_xylosoxidans), a genome-scale metabolic model of Achromobacter xylosoxidans: 260 reactions and 219 genes (part 3 of 3).
The model file names no subsystems; reactions are grouped by the subsystem or pathway that their identifiers have in BiGG, VMH, KEGG or MetaCyc, so a group may be only a fragment of its pathway.

- H+ [periplasm] + Deoxyuridine [periplasm] -> Deoxyuridine [cytoplasm] + H+ [cytoplasm]. Deoxyuridine transport in via proton symport (periplasm), encoded by G_MCZ8437489__46__1 [MCZ8437489.1]. Rhea 29970, 29969; MetaNetX MNXR97820.
- ATP [cytoplasm] + H2O [cytoplasm] + Ethanesulfonate [periplasm] -> H+ [cytoplasm] + ADP [cytoplasm] + Phosphate [cytoplasm] + Ethanesulfonate [cytoplasm]. Ethanesulfonate transport via ABC system (periplasm), encoded by G_MCZ8438395__46__1 [MCZ8438395.1] and G_MCZ8438400__46__1 [MCZ8438400.1] and G_MCZ8438402__46__1 [MCZ8438402.1]. MetaNetX MNXR97977.
- H+ [periplasm] + Guanosine [cytoplasm] -> H+ [cytoplasm] + Guanosine [periplasm]. Guanosine transport out via proton antiport (periplasm), encoded by G_MCZ8439074__46__1 [MCZ8439074.1].
- H+ [periplasm] + D-Xylose [periplasm] -> H+ [cytoplasm] + D-Xylose [cytoplasm]. D-xylose transport in via proton symport (periplasm), encoded by G_MCZ8442080__46__1 [MCZ8442080.1]. Rhea 28959, 28960; MetaNetX MNXR105271.
- Sodium [periplasm] + L-Proline [periplasm] -> L-Proline [cytoplasm] + Sodium [cytoplasm]. Na+/Proline-L symporter (periplasm), encoded by G_MCZ8438457__46__1 [MCZ8438457.1]. Rhea 28968, 28969; MetaNetX MNXR103197.
- H+ [periplasm] + Cyanate [periplasm] -> H+ [cytoplasm] + Cyanate [cytoplasm]. Cyanate transport via proton symport (periplasm), encoded by G_MCZ8437867__46__1 [MCZ8437867.1]. Rhea 29233, 29232; MetaNetX MNXR96962.
- (2R,4S)-2-methyl-2,3,3,4-tetrahydroxytetrahydrofuran [periplasm] + ATP [cytoplasm] + H2O [cytoplasm] -> H+ [cytoplasm] + (2R,4S)-2-methyl-2,3,3,4-tetrahydroxytetrahydrofuran [cytoplasm] + ADP [cytoplasm] + Phosphate [cytoplasm]. Autoinducer-2 ABC transporter, encoded by G_MCZ8441038__46__1 [MCZ8441038.1].
- ATP [cytoplasm] + H2O [cytoplasm] + D-Glucose [periplasm] -> H+ [cytoplasm] + ADP [cytoplasm] + Phosphate [cytoplasm] + D-Glucose [cytoplasm]. D-glucose transport via ABC system (periplasm) (EC 3.6.3.17), encoded by G_MCZ8441038__46__1 [MCZ8441038.1] and G_MCZ8441037__46__1 [MCZ8441037.1]. MetaNetX MNXR100236.
- Arsenite [cytoplasm] + ATP [cytoplasm] + H2O [cytoplasm] -> H+ [cytoplasm] + ADP [cytoplasm] + Phosphate [cytoplasm] + Arsenite [periplasm]. Arsenite efflux via ATP hydrolysis (periplasm) (EC 3.6.3.16), encoded by G_MCZ8440375__46__1 [MCZ8440375.1]. Rhea 11351, 11348; MetaNetX MNXR96072.
- D-Galactose [periplasm] + ATP [cytoplasm] + H2O [cytoplasm] -> H+ [cytoplasm] + ADP [cytoplasm] + Phosphate [cytoplasm] + D-Galactose [cytoplasm]. D-galactose transport via ABC system (periplasm) (EC 3.6.3.17), encoded by G_MCZ8441037__46__1 [MCZ8441037.1] and G_MCZ8441038__46__1 [MCZ8441038.1]. MetaNetX MNXR100023.
- ATP [cytoplasm] + D-Ribose [periplasm] + H2O [cytoplasm] -> H+ [cytoplasm] + D-Ribose [cytoplasm] + ADP [cytoplasm] + Phosphate [cytoplasm]. D-ribose transport via ABC system (periplasm) (EC 3.6.3.17), encoded by G_MCZ8441037__46__1 [MCZ8441037.1] and G_MCZ8441038__46__1 [MCZ8441038.1]. Rhea 29904, 29905; MetaNetX MNXR104034.
- D-Allose [periplasm] + ATP [cytoplasm] + H2O [cytoplasm] -> H+ [cytoplasm] + D-Allose [cytoplasm] + ADP [cytoplasm] + Phosphate [cytoplasm]. D-allose transport via ABC system (periplasm), encoded by G_MCZ8441038__46__1 [MCZ8441038.1]. MetaNetX MNXR95775.
- ATP [cytoplasm] + D-Xylose [periplasm] + H2O [cytoplasm] -> H+ [cytoplasm] + ADP [cytoplasm] + Phosphate [cytoplasm] + D-Xylose [cytoplasm]. D-xylose transport via ABC system (periplasm), encoded by G_MCZ8441039__46__1 [MCZ8441039.1] and G_MCZ8441038__46__1 [MCZ8441038.1] and G_MCZ8441037__46__1 [MCZ8441037.1]. Rhea 29902, 29900; MetaNetX MNXR105268.
- H+ [periplasm] + L-Xylulose [periplasm] -> H+ [cytoplasm] + L-Xylulose [cytoplasm]. L-xylulose transport in via proton symport (periplasm), encoded by G_MCZ8438059__46__1 [MCZ8438059.1] and G_MCZ8441806__46__1 [MCZ8441806.1] and G_MCZ8441807__46__1 [MCZ8441807.1]. MetaNetX MNXR138930.
- Phosphoenolpyruvate [cytoplasm] + Cellobiose [extracellular] -> 6-Phospho-beta-D-glucosyl-(1,4)-D-glucose [cytoplasm] + Pyruvate [cytoplasm]. Cellobiose transport via PEPPyr PTS, encoded by G_MCZ8441782__46__1 [MCZ8441782.1] and G_MCZ8437861__46__1 [MCZ8437861.1]. MetaNetX MNXR96586.
- N,N'-diacetylchitobiose [periplasm] + Phosphoenolpyruvate [cytoplasm] -> Diacetylchitobiose-6-phosphate [cytoplasm] + Pyruvate [cytoplasm]. Chitobiose transport via PEP:Pyr PTS (periplasm), encoded by G_MCZ8441782__46__1 [MCZ8441782.1] and G_MCZ8437861__46__1 [MCZ8437861.1]. MetaNetX MNXR138170.
- H+ [periplasm] + Allantoin [periplasm] <-> H+ [cytoplasm] + Allantoin [cytoplasm]. Allantoin transport in via proton symport (periplasm), encoded by G_MCZ8437081__46__1 [MCZ8437081.1]. MetaNetX MNXR95770.
- Phenylpropanoate [periplasm] + H+ [periplasm] <-> H+ [cytoplasm] + Phenylpropanoate [cytoplasm]. 3-phenylpropionate transport via proton symport, reversible (periplasm), encoded by G_MCZ8438702__46__1 [MCZ8438702.1]. MetaNetX MNXR103135.
- H+ [periplasm] + Shikimate [periplasm] -> H+ [cytoplasm] + Shikimate [cytoplasm]. Shikimate transport in via proton symport (periplasm), encoded by G_MCZ8439043__46__1 [MCZ8439043.1]. Rhea 28973, 28972; MetaNetX MNXR104393.
- ATP [cytoplasm] + H2O [cytoplasm] + Methanesulfonate [periplasm] -> H+ [cytoplasm] + ADP [cytoplasm] + Phosphate [cytoplasm] + Methanesulfonate [cytoplasm]. Methanesulfonate transport via ABC system (periplasm), encoded by (G_MCZ8438395__46__1 [MCZ8438395.1] and G_MCZ8438400__46__1 [MCZ8438400.1] and G_MCZ8438402__46__1 [MCZ8438402.1]) or G_MCZ8441732__46__1 [MCZ8441732.1] or G_MCZ8441731__46__1 [MCZ8441731.1]. MetaNetX MNXR101741.
- ATP [cytoplasm] + Sulfoacetate [periplasm] + H2O [cytoplasm] -> H+ [cytoplasm] + Sulfoacetate [cytoplasm] + ADP [cytoplasm] + Phosphate [cytoplasm]. Sulfoacetate transport via ABC system (periplasm), encoded by (G_MCZ8438395__46__1 [MCZ8438395.1] and G_MCZ8438400__46__1 [MCZ8438400.1] and G_MCZ8438402__46__1 [MCZ8438402.1]) or G_MCZ8441731__46__1 [MCZ8441731.1] or G_MCZ8441732__46__1 [MCZ8441732.1]. MetaNetX MNXR104645.
- H+ [periplasm] + Manganese [periplasm] -> H+ [cytoplasm] + Manganese [cytoplasm]. Manganese (Mn+2) transport in via proton symport (periplasm), encoded by G_MCZ8437393__46__1 [MCZ8437393.1]. Rhea 29007, 29010; MetaNetX MNXR101681.
- H+ [periplasm] + 5-Dehydro-D-gluconate [periplasm] <-> H+ [cytoplasm] + 5-Dehydro-D-gluconate [cytoplasm]. 5-Dehydro-D-gluconate transport via proton symport, reversible (periplasm), encoded by G_MCZ8442364__46__1 [MCZ8442364.1]. Rhea 28820, 28822; MetaNetX MNXR95066.
- H+ [periplasm] + D-Gluconate [periplasm] <-> H+ [cytoplasm] + D-Gluconate [cytoplasm]. D-gluconate transport via proton symport, reversible (periplasm), encoded by G_MCZ8442364__46__1 [MCZ8442364.1]. Rhea 28834, 28831; MetaNetX MNXR100209.
- H+ [periplasm] + D-Fructuronate [periplasm] <-> H+ [cytoplasm] + D-Fructuronate [cytoplasm]. D-fructuronate transport via proton symport, reversible (periplasm), encoded by G_MCZ8442364__46__1 [MCZ8442364.1]. Rhea 28871, 28873; MetaNetX MNXR99658.
- H+ [periplasm] + L-Idonate [periplasm] <-> H+ [cytoplasm] + L-Idonate [cytoplasm]. L-idonate transport via proton symport, reversible (periplasm) (EC 3.6.3), encoded by G_MCZ8442364__46__1 [MCZ8442364.1]. Rhea 29572, 29573; MetaNetX MNXR100803.
- H+ [periplasm] + Enterochelin [cytoplasm] -> H+ [cytoplasm] + Enterochelin [periplasm]. Enterochelin transport (secretion), encoded by G_MCZ8440596__46__1 [MCZ8440596.1]. Rhea 29435, 29438; MetaNetX MNXR99550.
- 2 H+ [periplasm] + Orotate [periplasm] -> 2 H+ [cytoplasm] + Orotate [cytoplasm]. Orotate transport via proton symport (2 H) (periplasm), encoded by G_MCZ8437937__46__1 [MCZ8437937.1]. Rhea 29349, 29348; MetaNetX MNXR102229.
- ATP [cytoplasm] + H2O [cytoplasm] + Coprogen [periplasm] -> H+ [cytoplasm] + ADP [cytoplasm] + Phosphate [cytoplasm] + Coprogen [cytoplasm]. Coprogen transport via ABC system (periplasm), encoded by G_MCZ8439260__46__1 [MCZ8439260.1] and G_MCZ8438579__46__1 [MCZ8438579.1]. MetaNetX MNXR96873.
- Fused thiol:disulfide interchange protein (reduced) [cytoplasm] + Protein disulfide isomerase II (oxidized) [periplasm] -> Fused thiol:disulfide interchange protein (oxidized) [cytoplasm] + Protein disulfide isomerase II (reduced) [periplasm]. Thiol:disulfide reductase (DsbC), encoded by G_MCZ8438354__46__1 [MCZ8438354.1]. MetaNetX MNXR104764.
- ATP [cytoplasm] + L-Glutamine [periplasm] + H2O [cytoplasm] -> H+ [cytoplasm] + ADP [cytoplasm] + Phosphate [cytoplasm] + L-Glutamine [cytoplasm]. L-glutamine transport via ABC system (periplasm) (EC 3.6.3.21), encoded by G_MCZ8442024__46__1 [MCZ8442024.1] and G_MCZ8442025__46__1 [MCZ8442025.1] and G_MCZ8442023__46__1 [MCZ8442023.1]. Rhea 29895, 29897; MetaNetX MNXR100258.
- ATP [cytoplasm] + H2O [cytoplasm] + Protoheme [cytoplasm] -> H+ [cytoplasm] + Protoheme [periplasm] + ADP [cytoplasm] + Phosphate [cytoplasm]. Protoheme transport via ABC system (periplasm) (EC 3.6.3.41), encoded by (G_MCZ8438990__46__1 [MCZ8438990.1] or G_MCZ8438992__46__1 [MCZ8438992.1]) and G_MCZ8438994__46__1 [MCZ8438994.1] and G_MCZ8438993__46__1 [MCZ8438993.1] and G_MCZ8438992__46__1 [MCZ8438992.1]. Rhea 19261, 19262; MetaNetX MNXR102624.
- Maltotetraose [periplasm] + ATP [cytoplasm] + H2O [cytoplasm] -> H+ [cytoplasm] + ADP [cytoplasm] + Phosphate [cytoplasm] + Maltotetraose [cytoplasm]. Maltotetraose transport via ABC system (periplasm) (EC 3.6.3), encoded by G_MCZ8440664__46__1 [MCZ8440664.1] and G_MCZ8440687__46__1 [MCZ8440687.1] and G_MCZ8440686__46__1 [MCZ8440686.1] and G_MCZ8442290__46__1 [MCZ8442290.1] and G_MCZ8442288__46__1 [MCZ8442288.1] and G_MCZ8436941__46__1 [MCZ8436941.1] and G_MCZ8441114__46__1 [MCZ8441114.1] and G_MCZ8438803__46__1 [MCZ8438803.1] and G_MCZ8438641__46__1 [MCZ8438641.1] and G_MCZ8441733__46__1 [MCZ8441733.1] and G_MCZ8439363__46__1 [MCZ8439363.1] and G_MCZ8442090__46__1 [MCZ8442090.1] and G_MCZ8442206__46__1 [MCZ8442206.1] and G_MCZ8442192__46__1 [MCZ8442192.1] and G_MCZ8438325__46__1 [MCZ8438325.1] and G_MCZ8438326__46__1 [MCZ8438326.1]. MetaNetX MNXR101360.
- ATP [cytoplasm] + Maltotriose [periplasm] + H2O [cytoplasm] -> H+ [cytoplasm] + ADP [cytoplasm] + Phosphate [cytoplasm] + Maltotriose [cytoplasm]. Maltotriose transport via ABC system (periplasm) (EC 3.6.3), encoded by G_MCZ8440664__46__1 [MCZ8440664.1] and G_MCZ8440687__46__1 [MCZ8440687.1] and G_MCZ8440686__46__1 [MCZ8440686.1] and G_MCZ8442290__46__1 [MCZ8442290.1] and G_MCZ8442288__46__1 [MCZ8442288.1] and G_MCZ8436941__46__1 [MCZ8436941.1] and G_MCZ8441114__46__1 [MCZ8441114.1] and G_MCZ8438803__46__1 [MCZ8438803.1] and G_MCZ8438641__46__1 [MCZ8438641.1] and G_MCZ8441733__46__1 [MCZ8441733.1] and G_MCZ8439363__46__1 [MCZ8439363.1] and G_MCZ8442090__46__1 [MCZ8442090.1] and G_MCZ8442206__46__1 [MCZ8442206.1] and G_MCZ8442192__46__1 [MCZ8442192.1] and G_MCZ8438325__46__1 [MCZ8438325.1] and G_MCZ8438326__46__1 [MCZ8438326.1]. MetaNetX MNXR101358.
- ATP [cytoplasm] + H2O [cytoplasm] + Maltohexaose [periplasm] -> H+ [cytoplasm] + ADP [cytoplasm] + Phosphate [cytoplasm] + Maltohexaose [cytoplasm]. Maltohexaose transport via ABC system (periplasm), encoded by G_MCZ8440664__46__1 [MCZ8440664.1] and G_MCZ8440687__46__1 [MCZ8440687.1] and G_MCZ8440686__46__1 [MCZ8440686.1] and G_MCZ8442290__46__1 [MCZ8442290.1] and G_MCZ8442288__46__1 [MCZ8442288.1] and G_MCZ8436941__46__1 [MCZ8436941.1] and G_MCZ8441114__46__1 [MCZ8441114.1] and G_MCZ8438803__46__1 [MCZ8438803.1] and G_MCZ8438641__46__1 [MCZ8438641.1] and G_MCZ8441733__46__1 [MCZ8441733.1] and G_MCZ8439363__46__1 [MCZ8439363.1] and G_MCZ8442090__46__1 [MCZ8442090.1] and G_MCZ8442206__46__1 [MCZ8442206.1] and G_MCZ8442192__46__1 [MCZ8442192.1] and G_MCZ8438325__46__1 [MCZ8438325.1] and G_MCZ8438326__46__1 [MCZ8438326.1]. MetaNetX MNXR101353.
- Maltose [periplasm] + ATP [cytoplasm] + H2O [cytoplasm] -> H+ [cytoplasm] + Maltose [cytoplasm] + ADP [cytoplasm] + Phosphate [cytoplasm]. Maltose transport via ABC system (periplasm) (EC 3.6.3.19), encoded by G_MCZ8440664__46__1 [MCZ8440664.1] and G_MCZ8440687__46__1 [MCZ8440687.1] and G_MCZ8440686__46__1 [MCZ8440686.1] and G_MCZ8442290__46__1 [MCZ8442290.1] and G_MCZ8442288__46__1 [MCZ8442288.1] and G_MCZ8436941__46__1 [MCZ8436941.1] and G_MCZ8441114__46__1 [MCZ8441114.1] and G_MCZ8438803__46__1 [MCZ8438803.1] and G_MCZ8438641__46__1 [MCZ8438641.1] and G_MCZ8441733__46__1 [MCZ8441733.1] and G_MCZ8439363__46__1 [MCZ8439363.1] and G_MCZ8442090__46__1 [MCZ8442090.1] and G_MCZ8442206__46__1 [MCZ8442206.1] and G_MCZ8442192__46__1 [MCZ8442192.1] and G_MCZ8438325__46__1 [MCZ8438325.1] and G_MCZ8438326__46__1 [MCZ8438326.1]. Rhea 22134, 22135; MetaNetX MNXR101362.
- L-Carnitine [periplasm] + D-Carnitine [cytoplasm] -> D-Carnitine [periplasm] + L-Carnitine [cytoplasm]. L-carnitine/D-carnitine antiporter (periplasm), encoded by G_MCZ8442179__46__1 [MCZ8442179.1]. MetaNetX MNXR96909.
- Gamma-butyrobetaine [cytoplasm] + L-Carnitine [periplasm] -> Gamma-butyrobetaine [periplasm] + L-Carnitine [cytoplasm]. Carnitine/butyrobetaine antiporter (periplasm), encoded by G_MCZ8442179__46__1 [MCZ8442179.1]. Rhea 29427, 29430; MetaNetX MNXR96908.
- D-Alanyl-D-alanine [periplasm] + ATP [cytoplasm] + H2O [cytoplasm] -> H+ [cytoplasm] + ADP [cytoplasm] + Phosphate [cytoplasm] + D-Alanyl-D-alanine [cytoplasm]. D-alanyl-D-alanine (DalaDala) transport via ABC system (periplasm), no gene assigned. MetaNetX MNXR95677.
- H+ [periplasm] + D-Alanine [periplasm] -> H+ [cytoplasm] + D-Alanine [cytoplasm]. D-alanine transport in via proton symport (periplasm), no gene assigned. Rhea 28903, 28904; MetaNetX MNXR97135.
- ATP [cytoplasm] + L-Threonine [periplasm] + H2O [cytoplasm] -> L-Threonine [cytoplasm] + H+ [cytoplasm] + ADP [cytoplasm] + Phosphate [cytoplasm]. L-threonine transport via ABC system (periplasm), encoded by (G_MCZ8440809__46__1 [MCZ8440809.1] or G_MCZ8441993__46__1 [MCZ8441993.1] or G_MCZ8441993__46__1 [MCZ8441993.1] or G_MCZ8442014__46__1 [MCZ8442014.1] or G_MCZ8437402__46__1 [MCZ8437402.1] or G_MCZ8442235__46__1 [MCZ8442235.1] or G_MCZ8440008__46__1 [MCZ8440008.1]) and (G_MCZ8441992__46__1 [MCZ8441992.1] or G_MCZ8442013__46__1 [MCZ8442013.1] or G_MCZ8437403__46__1 [MCZ8437403.1] or G_MCZ8441023__46__1 [MCZ8441023.1] or G_MCZ8442234__46__1 [MCZ8442234.1] or G_MCZ8440009__46__1 [MCZ8440009.1]) and (G_MCZ8441991__46__1 [MCZ8441991.1] or G_MCZ8437404__46__1 [MCZ8437404.1] or G_MCZ8442233__46__1 [MCZ8442233.1]) and (G_MCZ8441990__46__1 [MCZ8441990.1] or G_MCZ8437405__46__1 [MCZ8437405.1] or G_MCZ8442232__46__1 [MCZ8442232.1]) and (G_MCZ8441989__46__1 [MCZ8441989.1] or G_MCZ8441977__46__1 [MCZ8441977.1]). MetaNetX MNXR104849.
- L-Threonine [cytoplasm] + H+ [periplasm] -> H+ [cytoplasm] + L-Threonine [periplasm]. L-threonine efflux transport via proton antiport (periplasm), encoded by G_MCZ8439978__46__1 [MCZ8439978.1]. Rhea 28997, 28998; MetaNetX MNXR104851.
- H+ [periplasm] + L-Threonine [periplasm] -> L-Threonine [cytoplasm] + H+ [cytoplasm]. L-threonine reversible transport via proton symport (periplasm), encoded by G_MCZ8439082__46__1 [MCZ8439082.1] or G_MCZ8439502__46__1 [MCZ8439502.1]. Rhea 28886, 28885; MetaNetX MNXR104850.
- Sodium [periplasm] + L-Threonine [periplasm] -> L-Threonine [cytoplasm] + Sodium [cytoplasm]. L-threonine  via sodium symport (periplasm), encoded by G_MCZ8440279__46__1 [MCZ8440279.1]. MetaNetX MNXR104842.
- ATP [cytoplasm] + Choline [periplasm] + H2O [cytoplasm] -> H+ [cytoplasm] + Choline [cytoplasm] + ADP [cytoplasm] + Phosphate [cytoplasm]. Choline transport via ABC system (periplasm), encoded by G_MCZ8441030__46__1 [MCZ8441030.1] and G_MCZ8441031__46__1 [MCZ8441031.1] and G_MCZ8441032__46__1 [MCZ8441032.1]. Rhea 38715, 38718; MetaNetX MNXR96691.
- H+ [periplasm] + Choline [cytoplasm] -> H+ [cytoplasm] + Choline [periplasm]. Choline transport via proton antiport (periplasm), encoded by G_MCZ8436784__46__1 [MCZ8436784.1].
- H+ [periplasm] + Choline [periplasm] -> H+ [cytoplasm] + Choline [cytoplasm]. Choline transport via proton symport (periplasm), encoded by G_MCZ8442179__46__1 [MCZ8442179.1]. Rhea 28843, 28845; MetaNetX MNXR96692.
- Formate [cytoplasm] -> Formate [periplasm]. Formate transport via diffusion (cytoplasm to periplasm), no gene assigned. Rhea 29681, 29680; MetaNetX MNXR99620.
- H+ [periplasm] + Formate [periplasm] -> H+ [cytoplasm] + Formate [cytoplasm]. Formate transport via proton symport (uptake only, periplasm), encoded by G_MCZ8439215__46__1 [MCZ8439215.1]. MetaNetX MNXR99621.
- ATP [cytoplasm] + H2O [cytoplasm] + L-Leucine [periplasm] -> H+ [cytoplasm] + ADP [cytoplasm] + Phosphate [cytoplasm] + L-Leucine [cytoplasm]. L-leucine transport via ABC system (periplasm), encoded by (G_MCZ8440809__46__1 [MCZ8440809.1] or G_MCZ8441993__46__1 [MCZ8441993.1] or G_MCZ8441993__46__1 [MCZ8441993.1] or G_MCZ8442014__46__1 [MCZ8442014.1] or G_MCZ8437402__46__1 [MCZ8437402.1] or G_MCZ8442235__46__1 [MCZ8442235.1] or G_MCZ8440008__46__1 [MCZ8440008.1]) and (G_MCZ8441992__46__1 [MCZ8441992.1] or G_MCZ8442013__46__1 [MCZ8442013.1] or G_MCZ8437403__46__1 [MCZ8437403.1] or G_MCZ8441023__46__1 [MCZ8441023.1] or G_MCZ8442234__46__1 [MCZ8442234.1] or G_MCZ8440009__46__1 [MCZ8440009.1]) and (G_MCZ8441991__46__1 [MCZ8441991.1] or G_MCZ8437404__46__1 [MCZ8437404.1] or G_MCZ8442233__46__1 [MCZ8442233.1]) and (G_MCZ8441990__46__1 [MCZ8441990.1] or G_MCZ8437405__46__1 [MCZ8437405.1] or G_MCZ8442232__46__1 [MCZ8442232.1]) and (G_MCZ8441989__46__1 [MCZ8441989.1] or G_MCZ8441977__46__1 [MCZ8441977.1]). Rhea 29810, 29808; MetaNetX MNXR101054.
- H+ [periplasm] + L-Leucine [cytoplasm] -> H+ [cytoplasm] + L-Leucine [periplasm]. L-leucine transport out via proton antiport (periplasm), encoded by G_MCZ8440362__46__1 [MCZ8440362.1].
- ATP [cytoplasm] + L-Methionine [periplasm] + H2O [cytoplasm] -> H+ [cytoplasm] + ADP [cytoplasm] + L-Methionine [cytoplasm] + Phosphate [cytoplasm]. L-methionine transport via ABC system (periplasm), encoded by ((G_MCZ8438404__46__1 [MCZ8438404.1] or G_MCZ8438396__46__1 [MCZ8438396.1] or G_MCZ8436535__46__1 [MCZ8436535.1] or G_MCZ8440165__46__1 [MCZ8440165.1] or G_MCZ8437552__46__1 [MCZ8437552.1] or G_MCZ8439988__46__1 [MCZ8439988.1] or G_MCZ8439870__46__1 [MCZ8439870.1]) and (G_MCZ8438398__46__1 [MCZ8438398.1] or G_MCZ8436533__46__1 [MCZ8436533.1] or G_MCZ8436533__46__1 [MCZ8436533.1])) or G_MCZ8438397__46__1 [MCZ8438397.1] or G_MCZ8436534__46__1 [MCZ8436534.1] or G_MCZ8437550__46__1 [MCZ8437550.1]. Rhea 29780, 29779; MetaNetX MNXR101489.
- H+ [periplasm] + L-Methionine [cytoplasm] -> H+ [cytoplasm] + L-Methionine [periplasm]. L-methionine tranport out via proton antiport (periplasm), encoded by G_MCZ8440362__46__1 [MCZ8440362.1].
- Sodium [periplasm] + L-Serine [periplasm] -> L-Serine [cytoplasm] + Sodium [cytoplasm]. L-serine via sodium symport (periplasm), no gene assigned. Rhea 29576, 29577; MetaNetX MNXR104346.
- L-Serine [cytoplasm] -> L-Serine [periplasm]. L-serine export via facilitated transport, encoded by G_MCZ8439581__46__1 [MCZ8439581.1].
- H+ [periplasm] + L-Serine [periplasm] -> H+ [cytoplasm] + L-Serine [cytoplasm]. L-serine reversible transport via proton symport (periplasm), no gene assigned. Rhea 28888, 28887; MetaNetX MNXR104352.
- ATP [cytoplasm] + H2O [cytoplasm] + Glycine betaine [periplasm] -> H+ [cytoplasm] + Glycine betaine [cytoplasm] + ADP [cytoplasm] + Phosphate [cytoplasm]. Glycine betaine transport via ABC system (periplasm), encoded by G_MCZ8441031__46__1 [MCZ8441031.1]. Rhea 32784, 32785; MetaNetX MNXR100314.
- Glycine betaine [cytoplasm] + H+ [periplasm] -> H+ [cytoplasm] + Glycine betaine [periplasm]. Glycine betaine transport via proton antiport (periplasm), encoded by G_MCZ8441031__46__1 [MCZ8441031.1].
- H+ [periplasm] + Glycine betaine [periplasm] -> H+ [cytoplasm] + Glycine betaine [cytoplasm]. Glycine betaine transport via proton symport (periplasm), encoded by G_MCZ8442179__46__1 [MCZ8442179.1]. MetaNetX MNXR100315.
- L-Cysteine [cytoplasm] -> L-Cysteine [periplasm]. L-cysteine export via facilitated transport, encoded by G_MCZ8439581__46__1 [MCZ8439581.1] or G_MCZ8441543__46__1 [MCZ8441543.1] or G_MCZ8440613__46__1 [MCZ8440613.1] or G_MCZ8440580__46__1 [MCZ8440580.1] or G_MCZ8440551__46__1 [MCZ8440551.1] or G_MCZ8440509__46__1 [MCZ8440509.1] or G_MCZ8438875__46__1 [MCZ8438875.1] or G_MCZ8437582__46__1 [MCZ8437582.1] or G_MCZ8440362__46__1 [MCZ8440362.1] or G_MCZ8439981__46__1 [MCZ8439981.1] or G_MCZ8439922__46__1 [MCZ8439922.1] or G_MCZ8439922__46__1 [MCZ8439922.1]. Rhea 29655, 29656; MetaNetX MNXR97029.
- ATP [cytoplasm] + L-Cysteine [periplasm] + H2O [cytoplasm] -> H+ [cytoplasm] + ADP [cytoplasm] + Phosphate [cytoplasm] + L-Cysteine [cytoplasm]. L-cysteine uptake via ABC system (periplasm) (EC 3.6.3.21), encoded by G_MCZ8441125__46__1 [MCZ8441125.1] and G_MCZ8439279__46__1 [MCZ8439279.1] and G_MCZ8439280__46__1 [MCZ8439280.1]. Rhea 32798, 32796; MetaNetX MNXR97025.
- L-Cysteine [cytoplasm] + ATP [cytoplasm] + H2O [cytoplasm] -> H+ [cytoplasm] + ADP [cytoplasm] + Phosphate [cytoplasm] + L-Cysteine [periplasm]. L-cysteine export via ABC system (cytoplasm to periplasm) (EC 3.6.3.21), encoded by G_MCZ8439068__46__1 [MCZ8439068.1] and G_MCZ8439895__46__1 [MCZ8439895.1]. Rhea 32796, 32797; MetaNetX MNXR97026.
- H+ [periplasm] + Uracil [periplasm] -> H+ [cytoplasm] + Uracil [cytoplasm]. Uracil transport in via proton symport (periplasm), encoded by G_MCZ8442210__46__1 [MCZ8442210.1] or G_MCZ8442210__46__1 [MCZ8442210.1]. Rhea 29242, 29239; MetaNetX MNXR105148.
- Uracil [cytoplasm] -> Uracil [periplasm]. Uracil export via facillitated diffusion (periplasm), no gene assigned.
- Reduced glutathione [cytoplasm] + ATP [cytoplasm] + H2O [cytoplasm] -> H+ [cytoplasm] + ADP [cytoplasm] + Phosphate [cytoplasm] + Reduced glutathione [periplasm]. Glutathione export via ABC system (cytoplasm to periplasm), encoded by G_MCZ8439896__46__1 [MCZ8439896.1] and (G_MCZ8439895__46__1 [MCZ8439895.1] or G_MCZ8439895__46__1 [MCZ8439895.1]). Rhea 29788, 29791; MetaNetX MNXR100447.
- ATP [cytoplasm] + H2O [cytoplasm] + Reduced glutathione [periplasm] -> H+ [cytoplasm] + Reduced glutathione [cytoplasm] + ADP [cytoplasm] + Phosphate [cytoplasm]. Reduced glutathione via ABC system (periplasm), encoded by G_MCZ8440034__46__1 [MCZ8440034.1] and G_MCZ8440035__46__1 [MCZ8440035.1] and (G_MCZ8440037__46__1 [MCZ8440037.1] or G_MCZ8440037__46__1 [MCZ8440037.1] or G_MCZ8440037__46__1 [MCZ8440037.1] or G_MCZ8442099__46__1 [MCZ8442099.1]) and G_MCZ8440036__46__1 [MCZ8440036.1]. Rhea 29788, 29787; MetaNetX MNXR100448.
- H+ [periplasm] + L-Lysine [cytoplasm] -> H+ [cytoplasm] + L-Lysine [periplasm]. L-lysine transport out via proton antiport (cytoplasm to periplasm), encoded by G_MCZ8441410__46__1 [MCZ8441410.1] or G_MCZ8441543__46__1 [MCZ8441543.1] or G_MCZ8440613__46__1 [MCZ8440613.1] or G_MCZ8440580__46__1 [MCZ8440580.1] or G_MCZ8440551__46__1 [MCZ8440551.1] or G_MCZ8440509__46__1 [MCZ8440509.1] or G_MCZ8438875__46__1 [MCZ8438875.1] or G_MCZ8437582__46__1 [MCZ8437582.1] or G_MCZ8440362__46__1 [MCZ8440362.1] or G_MCZ8439981__46__1 [MCZ8439981.1] or G_MCZ8439922__46__1 [MCZ8439922.1] or G_MCZ8439922__46__1 [MCZ8439922.1]. MetaNetX MNXR101267.
- H+ [periplasm] + L-Lysine [periplasm] -> H+ [cytoplasm] + L-Lysine [cytoplasm]. L-lysine transport in via proton symport (periplasm), encoded by G_MCZ8442042__46__1 [MCZ8442042.1] or G_MCZ8438744__46__1 [MCZ8438744.1]. Rhea 28913, 28914; MetaNetX MNXR101266.
- ATP [cytoplasm] + H2O [cytoplasm] + L-Lysine [periplasm] -> H+ [cytoplasm] + ADP [cytoplasm] + Phosphate [cytoplasm] + L-Lysine [cytoplasm]. L-lysine transport via ABC system (periplasm) (EC 3.6.3.21), encoded by G_MCZ8437386__46__1 [MCZ8437386.1] and G_MCZ8439280__46__1 [MCZ8439280.1] and G_MCZ8439279__46__1 [MCZ8439279.1]. Rhea 29887, 29888; MetaNetX MNXR101265.
- L-Arginine [cytoplasm] + H+ [periplasm] -> H+ [cytoplasm] + L-Arginine [periplasm]. L-arginine transport out via proton antiport (cytoplasm to periplasm), encoded by G_MCZ8441410__46__1 [MCZ8441410.1] or G_MCZ8441543__46__1 [MCZ8441543.1]. MetaNetX MNXR95954.
- Agmatine [cytoplasm] + L-Arginine [periplasm] <-> L-Arginine [cytoplasm] + Agmatine [periplasm]. Arginine/agmatine antiport (periplasm), encoded by G_MCZ8436621__46__1 [MCZ8436621.1]. Rhea 29654, 29653; MetaNetX MNXR95938.
- ATP [cytoplasm] + H2O [cytoplasm] + L-Arginine [periplasm] -> H+ [cytoplasm] + L-Arginine [cytoplasm] + ADP [cytoplasm] + Phosphate [cytoplasm]. L-arginine transport via ABC system (periplasm) (EC 3.6.3.21), encoded by (G_MCZ8439457__46__1 [MCZ8439457.1] and G_MCZ8439280__46__1 [MCZ8439280.1] and G_MCZ8439279__46__1 [MCZ8439279.1]) or (G_MCZ8437386__46__1 [MCZ8437386.1] and G_MCZ8439280__46__1 [MCZ8439280.1] and G_MCZ8438581__46__1 [MCZ8438581.1] and G_MCZ8439457__46__1 [MCZ8439457.1] and G_MCZ8438580__46__1 [MCZ8438580.1]). Rhea 29880, 29882; MetaNetX MNXR95952.
- H+ [periplasm] + Spermidine [cytoplasm] -> H+ [cytoplasm] + Spermidine [periplasm]. Spermidine transport out via proton antiport (periplasm), encoded by G_MCZ8436784__46__1 [MCZ8436784.1]. Rhea 28737, 28738; MetaNetX MNXR104497.
- ATP [cytoplasm] + Spermidine [periplasm] + H2O [cytoplasm] -> H+ [cytoplasm] + ADP [cytoplasm] + Phosphate [cytoplasm] + Spermidine [cytoplasm]. Spermidine transport via ABC system (periplasm) (EC 3.6.3.31), encoded by (G_MCZ8440920__46__1 [MCZ8440920.1] and G_MCZ8440917__46__1 [MCZ8440917.1] and G_MCZ8441387__46__1 [MCZ8441387.1] and G_MCZ8440918__46__1 [MCZ8440918.1]) or G_MCZ8441388__46__1 [MCZ8441388.1]. Rhea 30000, 29999; MetaNetX MNXR104494.
- Glycine [cytoplasm] <-> Glycine [periplasm]. Glycine transport via facillitated diffusion, encoded by G_MCZ8437344__46__1 [MCZ8437344.1].
- H+ [periplasm] + Glycine [periplasm] -> H+ [cytoplasm] + Glycine [cytoplasm]. Glycine transport in via proton symport (periplasm), encoded by G_MCZ8442179__46__1 [MCZ8442179.1]. Rhea 28901, 28902; MetaNetX MNXR100368.
- H+ [periplasm] + Inosine [periplasm] -> H+ [cytoplasm] + Inosine [cytoplasm]. Inosine transport in via proton symport (periplasm), encoded by G_MCZ8439549__46__1 [MCZ8439549.1] and G_MCZ8439546__46__1 [MCZ8439546.1]. Rhea 29965, 29964; MetaNetX MNXR100850.
- H+ [periplasm] + Inosine [cytoplasm] -> H+ [cytoplasm] + Inosine [periplasm]. Inosine transport out via proton antiport (perisplasm), encoded by G_MCZ8439074__46__1 [MCZ8439074.1].

Subsystem: Transport, Inner Membrane